A KEGG organism pathway
Organism: Pseudocercospora fijiensis (Eukaryotes > Fungi > Ascomycetes > Dothideomycetes)
Derived from the reference map by orthology, which does not show that the pathway is active here.

## Reaction sequence 1
(1) alpha-D-Glucose => alpha-D-Glucose 6-phosphate. ATP + alpha-D-Glucose <=> ADP + alpha-D-Glucose 6-phosphate (R01786, EC 2.7.1.1). Catalysed by hexokinase: MYCFIDRAFT_55374, MYCFIDRAFT_60138, MYCFIDRAFT_71146.
(2) alpha-D-Glucose 6-phosphate <=> D-Fructose 6-phosphate (R13199, EC 5.3.1.9). Catalysed by glucose-6-phosphate isomerase: MYCFIDRAFT_87318.
(3) D-Fructose 6-phosphate => D-Fructose 1,6-bisphosphate. ATP + D-Fructose 6-phosphate <=> ADP + D-Fructose 1,6-bisphosphate (R00756, EC 2.7.1.11). Catalysed by 6-phosphofructokinase 1: MYCFIDRAFT_84001.
(4) D-Fructose 1,6-bisphosphate <=> Glycerone phosphate + D-Glyceraldehyde 3-phosphate (R01068, EC 4.1.2.13). Catalysed by fructose-bisphosphate aldolase, class II: MYCFIDRAFT_210483, MYCFIDRAFT_41352, MYCFIDRAFT_75274.
(5) Glycerone phosphate <=> D-Glyceraldehyde 3-phosphate. D-Glyceraldehyde 3-phosphate <=> Glycerone phosphate (R01015, EC 5.3.1.1). Catalysed by triosephosphate isomerase (TIM): MYCFIDRAFT_37568, MYCFIDRAFT_52839.
(6) D-Glyceraldehyde 3-phosphate <=> 3-Phospho-D-glyceroyl phosphate. D-Glyceraldehyde 3-phosphate + Orthophosphate + NAD+ <=> 3-Phospho-D-glyceroyl phosphate + NADH + H+ (R01061, EC 1.2.1.12). Catalysed by glyceraldehyde 3-phosphate dehydrogenase (phosphorylating): MYCFIDRAFT_210431.
(7) 3-Phospho-D-glyceroyl phosphate <=> 3-Phospho-D-glycerate. ATP + 3-Phospho-D-glycerate <=> ADP + 3-Phospho-D-glyceroyl phosphate (R01512, EC 2.7.2.3). Catalysed by phosphoglycerate kinase: MYCFIDRAFT_70349.
(8) 3-Phospho-D-glycerate <=> 2-Phospho-D-glycerate. 2-Phospho-D-glycerate <=> 3-Phospho-D-glycerate (R01518, EC 5.4.2.11, 5.4.2.12). Catalysed by 2,3-bisphosphoglycerate-independent phosphoglycerate mutase: MYCFIDRAFT_57412; 2,3-bisphosphoglycerate-dependent phosphoglycerate mutase: MYCFIDRAFT_75414.
(9) 2-Phospho-D-glycerate <=> Phosphoenolpyruvate. 2-Phospho-D-glycerate <=> Phosphoenolpyruvate + H2O (R00658, EC 4.2.1.11). Catalysed by enolase 1/2/3: MYCFIDRAFT_49849.
(10) Phosphoenolpyruvate => Pyruvate. ATP + Pyruvate <=> ADP + Phosphoenolpyruvate (R00200, EC 2.7.1.40). Catalysed by pyruvate kinase: MYCFIDRAFT_209751.

## Reaction sequence 2
(1) Acetyl-CoA + Oxaloacetate <=> Citrate. Citrate + CoA <=> Acetyl-CoA + H2O + Oxaloacetate (R00351, EC 2.3.3.1, 2.3.3.5). Catalysed by citrate synthase: MYCFIDRAFT_53988, MYCFIDRAFT_71489.
(2) Citrate => Isocitrate. Citrate <=> cis-Aconitate + H2O (R01325, EC 4.2.1.3). Catalysed by aconitate hydratase: MYCFIDRAFT_212542. Then: Isocitrate <=> cis-Aconitate + H2O (R01900, EC 4.2.1.3). Catalysed by aconitate hydratase: MYCFIDRAFT_212542. Alternatively: Citrate <=> Isocitrate (R01324, EC 4.2.1.3). Catalysed by aconitate hydratase: MYCFIDRAFT_212542.
(3) Isocitrate => 2-Oxoglutarate. Isocitrate + NADP+ <=> Oxalosuccinate + NADPH + H+ (R01899, EC 1.1.1.42). Catalysed by isocitrate dehydrogenase: MYCFIDRAFT_64238. Then: Oxalosuccinate <=> 2-Oxoglutarate + CO2 (R00268, EC 1.1.1.42). Catalysed by isocitrate dehydrogenase: MYCFIDRAFT_64238. Alternatively: Isocitrate + NADP+ <=> 2-Oxoglutarate + CO2 + NADPH + H+ (R00267, EC 1.1.1.42). Catalysed by isocitrate dehydrogenase: MYCFIDRAFT_64238. Alternatively: Isocitrate + NAD+ <=> 2-Oxoglutarate + CO2 + NADH + H+ (R00709, EC 1.1.1.41). Catalysed by isocitrate dehydrogenase (NAD+): MYCFIDRAFT_211897, MYCFIDRAFT_88249.
(4) 2-Oxoglutarate + Enzyme N6-(lipoyl)lysine => [Dihydrolipoyllysine-residue succinyltransferase] S-succinyldihydrolipoyllysine. 2-Oxoglutarate + Thiamin diphosphate <=> 3-Carboxy-1-hydroxypropyl-ThPP + CO2 (R00621, EC 1.2.4.2). Catalysed by 2-oxoglutarate dehydrogenase E1 component: MYCFIDRAFT_152624. Then: 3-Carboxy-1-hydroxypropyl-ThPP + Enzyme N6-(lipoyl)lysine <=> [Dihydrolipoyllysine-residue succinyltransferase] S-succinyldihydrolipoyllysine + Thiamin diphosphate (R03316, EC 1.2.4.2). Catalysed by 2-oxoglutarate dehydrogenase E1 component: MYCFIDRAFT_152624. Alternatively: 2-Oxoglutarate + Enzyme N6-(lipoyl)lysine <=> [Dihydrolipoyllysine-residue succinyltransferase] S-succinyldihydrolipoyllysine + CO2 (R01700, EC 1.2.4.2). Catalysed by 2-oxoglutarate dehydrogenase E1 component: MYCFIDRAFT_152624.
(5) [Dihydrolipoyllysine-residue succinyltransferase] S-succinyldihydrolipoyllysine => Succinyl-CoA + Enzyme N6-(dihydrolipoyl)lysine. Succinyl-CoA + Enzyme N6-(dihydrolipoyl)lysine <=> CoA + [Dihydrolipoyllysine-residue succinyltransferase] S-succinyldihydrolipoyllysine (R02570, EC 2.3.1.61). Catalysed by 2-oxoglutarate dehydrogenase E2 component (dihydrolipoamide succinyltransferase): MYCFIDRAFT_184029.
(6) Enzyme N6-(dihydrolipoyl)lysine => Enzyme N6-(lipoyl)lysine. Enzyme N6-(dihydrolipoyl)lysine + NAD+ <=> Enzyme N6-(lipoyl)lysine + NADH + H+ (R07618, EC 1.8.1.4). Catalysed by dihydrolipoyl dehydrogenase: MYCFIDRAFT_49180.
(7) Succinyl-CoA <=> Succinate. GTP + Succinate + CoA <=> GDP + Orthophosphate + Succinyl-CoA (R00432, EC 6.2.1.4). Catalysed by succinyl-CoA synthetase alpha subunit: MYCFIDRAFT_209780, MYCFIDRAFT_59554; succinyl-CoA synthetase beta subunit: MYCFIDRAFT_209837. Alternatively: ITP + Succinate + CoA <=> IDP + Orthophosphate + Succinyl-CoA (R00727, EC 6.2.1.4). Catalysed by succinyl-CoA synthetase alpha subunit: MYCFIDRAFT_209780, MYCFIDRAFT_59554; succinyl-CoA synthetase beta subunit: MYCFIDRAFT_209837.
(8) Succinate <=> Fumarate. Quinone + Succinate <=> Hydroquinone + Fumarate (R02164, EC 1.3.5.1). Catalysed by succinate dehydrogenase (ubiquinone) flavoprotein subunit: MYCFIDRAFT_201332, MYCFIDRAFT_87948; succinate dehydrogenase (ubiquinone) iron-sulfur subunit: MYCFIDRAFT_51773; succinate dehydrogenase (ubiquinone) cytochrome b560 subunit: MYCFIDRAFT_72469, MYCFIDRAFT_7820; succinate dehydrogenase (ubiquinone) membrane anchor subunit: MYCFIDRAFT_50482.
(9) Fumarate <=> (S)-Malate. (S)-Malate <=> Fumarate + H2O (R01082, EC 4.2.1.2). Catalysed by fumarate hydratase, class II: MYCFIDRAFT_149663.
(10) (S)-Malate <=> Oxaloacetate. (S)-Malate + NAD+ <=> Oxaloacetate + NADH + H+ (R00342, EC 1.1.1.37). Catalysed by malate dehydrogenase: MYCFIDRAFT_188930, MYCFIDRAFT_88245.

## Reaction sequence 3
(1) Propanoyl-CoA => Propenoyl-CoA. Propanoyl-CoA + Oxygen <=> Propenoyl-CoA + Hydrogen peroxide (R12356, EC 1.3.3.6). Catalysed by acyl-CoA oxidase: MYCFIDRAFT_210972, MYCFIDRAFT_28800.
(2) Propenoyl-CoA => 3-Hydroxypropionyl-CoA. 3-Hydroxypropionyl-CoA <=> Propenoyl-CoA + H2O (R03045, EC 4.2.1.17, 4.2.1.-). Catalysed by enoyl-CoA hydratase: MYCFIDRAFT_146595; multifunctional beta-oxidation protein: MYCFIDRAFT_53091, MYCFIDRAFT_58795.
(3) 3-Hydroxypropionyl-CoA => 3-Hydroxypropanoate. 3-Hydroxypropanoate + CoA <=> 3-Hydroxypropionyl-CoA + H2O (R03158, EC 3.1.2.4). Catalysed by 3-hydroxyisobutyryl-CoA hydrolase: MYCFIDRAFT_186446.
(4) 3-Hydroxypropanoate => 3-Oxopropanoate. 3-Hydroxypropanoate + NAD+ <=> 3-Oxopropanoate + NADH + H+ (R01608, EC 1.1.1.59). Catalysed by 3-hydroxyisobutyrate/3-hydroxypropionate dehydrogenase: MYCFIDRAFT_154262, MYCFIDRAFT_185924, MYCFIDRAFT_211096, MYCFIDRAFT_56858, MYCFIDRAFT_83007.
(5) 3-Oxopropanoate => Acetyl-CoA. 3-Oxopropanoate + CoA + NAD+ <=> Acetyl-CoA + CO2 + NADH + H+ (R00705, EC 1.2.1.18, 1.2.1.27). Catalysed by malonate-semialdehyde dehydrogenase (acetylating) / methylmalonate-semialdehyde dehydrogenase: MYCFIDRAFT_143173. Alternatively: 3-Oxopropanoate + CoA + NADP+ <=> Acetyl-CoA + CO2 + NADPH + H+ (R00706, EC 1.2.1.18). Catalysed by malonate-semialdehyde dehydrogenase (acetylating) / methylmalonate-semialdehyde dehydrogenase: MYCFIDRAFT_143173.

## Reaction sequence 4
(1) beta-D-Glucose 6-phosphate => D-Glucono-1,5-lactone 6-phosphate. beta-D-Glucose 6-phosphate + NADP+ <=> D-Glucono-1,5-lactone 6-phosphate + NADPH + H+ (R02736, EC 1.1.1.363, 1.1.1.49). Catalysed by glucose-6-phosphate 1-dehydrogenase: MYCFIDRAFT_56496. Alternatively: beta-D-Glucose 6-phosphate + NAD+ <=> D-Glucono-1,5-lactone 6-phosphate + NADH + H+ (R10907, EC 1.1.1.363). Catalysed by glucose-6-phosphate 1-dehydrogenase: MYCFIDRAFT_56496.
(2) D-Glucono-1,5-lactone 6-phosphate => 6-Phospho-D-gluconate. D-Glucono-1,5-lactone 6-phosphate + H2O <=> 6-Phospho-D-gluconate (R02035, EC 3.1.1.31). Catalysed by 6-phosphogluconolactonase: MYCFIDRAFT_210178.
(3) 6-Phospho-D-gluconate => D-Ribulose 5-phosphate. 6-Phospho-D-gluconate + NADP+ <=> D-Ribulose 5-phosphate + CO2 + NADPH + H+ (R01528, EC 1.1.1.44). Catalysed by 6-phosphogluconate dehydrogenase: MYCFIDRAFT_189367, MYCFIDRAFT_85077. Alternatively: 6-Phospho-D-gluconate + NAD+ <=> D-Ribulose 5-phosphate + CO2 + NADH + H+ (R10221, EC 1.1.1.343). Catalysed by 6-phosphogluconate dehydrogenase: MYCFIDRAFT_189367, MYCFIDRAFT_85077.

## Reaction sequence 5
(1) Formaldehyde => Glycerone. D-Xylulose 5-phosphate + Formaldehyde <=> D-Glyceraldehyde 3-phosphate + Glycerone (R01440, EC 2.2.1.3). Catalysed by dihydroxyacetone synthase: MYCFIDRAFT_216533.
(2) Glycerone => Glycerone phosphate. ATP + Glycerone <=> ADP + Glycerone phosphate (R01011, EC 2.7.1.29). Catalysed by triose/dihydroxyacetone kinase / FAD-AMP lyase (cyclizing): MYCFIDRAFT_158677, MYCFIDRAFT_59700.
(3) Glycerone phosphate <=> D-Fructose 1,6-bisphosphate. Reaction R01068 (MYCFIDRAFT_210483, MYCFIDRAFT_41352, MYCFIDRAFT_75274), as in step 4 of reaction sequence 1.
(4) D-Fructose 1,6-bisphosphate => D-Fructose 6-phosphate. D-Fructose 1,6-bisphosphate + H2O <=> D-Fructose 6-phosphate + Orthophosphate (R00762, EC 3.1.3.11). Catalysed by fructose-1,6-bisphosphatase I: MYCFIDRAFT_53150.

## Reaction sequence 6
(1) Acetyl-CoA + Oxaloacetate <=> Citrate. Reaction R00351 (MYCFIDRAFT_53988, MYCFIDRAFT_71489), as in step 1 of reaction sequence 2.
(2) Citrate => cis-Aconitate. Reaction R01325 (MYCFIDRAFT_212542), as in step 2 of reaction sequence 2.
(3) cis-Aconitate => Isocitrate. Reaction R01900 (MYCFIDRAFT_212542), as in step 2 of reaction sequence 2.
(4) Isocitrate => Glyoxylate. Isocitrate <=> Succinate + Glyoxylate (R00479, EC 4.1.3.1). Catalysed by isocitrate/methylisocitrate lyase: MYCFIDRAFT_211094, MYCFIDRAFT_48983.
(5) Acetyl-CoA + Glyoxylate <=> (S)-Malate. (S)-Malate + CoA <=> Acetyl-CoA + H2O + Glyoxylate (R00472, EC 2.3.3.9). Catalysed by malate synthase: MYCFIDRAFT_54540.
(6) (S)-Malate <=> Oxaloacetate. Reaction R00342 (MYCFIDRAFT_188930, MYCFIDRAFT_88245), as in step 10 of reaction sequence 2.

## Reaction sequence 7
(1) Glycine + Lipoylprotein <=> [Protein]-S8-aminomethyldihydrolipoyllysine + CO2 (R03425, EC 1.4.4.2). Catalysed by glycine cleavage system P protein (glycine dehydrogenase): MYCFIDRAFT_217081.
(2) [Protein]-S8-aminomethyldihydrolipoyllysine + Tetrahydrofolate <=> Dihydrolipoylprotein + 5,10-Methylenetetrahydrofolate + Ammonia (R04125, EC 2.1.2.10). Catalysed by glycine cleavage system T protein (aminomethyltransferase): MYCFIDRAFT_53899.
(3) Dihydrolipoylprotein => Lipoylprotein. Dihydrolipoylprotein + NAD+ <=> Lipoylprotein + NADH + H+ (R03815, EC 1.8.1.4). Catalysed by dihydrolipoyl dehydrogenase: MYCFIDRAFT_49180.
(4) From the substrate of step 2: Glycine + Tetrahydrofolate => Ammonia + 5,10-Methylenetetrahydrofolate. Glycine + Tetrahydrofolate + NAD+ <=> 5,10-Methylenetetrahydrofolate + Ammonia + CO2 + NADH + H+ (R01221, EC 1.4.1.27). Catalysed by glycine cleavage system P protein (glycine dehydrogenase): MYCFIDRAFT_217081; dihydrolipoyl dehydrogenase: MYCFIDRAFT_49180; glycine cleavage system T protein (aminomethyltransferase): MYCFIDRAFT_53899; glycine cleavage system H protein: MYCFIDRAFT_88326.

## Reaction sequence 8
(1) 3-Phospho-D-glycerate => 3-Phosphonooxypyruvate. 3-Phospho-D-glycerate + NAD+ <=> 3-Phosphonooxypyruvate + NADH + H+ (R01513, EC 1.1.1.95). Catalysed by D-3-phosphoglycerate dehydrogenase / 2-oxoglutarate reductase: MYCFIDRAFT_201371, MYCFIDRAFT_40374.
(2) 3-Phosphonooxypyruvate => O-Phospho-L-serine. O-Phospho-L-serine + 2-Oxoglutarate <=> 3-Phosphonooxypyruvate + L-Glutamate (R04173, EC 2.6.1.52). Catalysed by phosphoserine aminotransferase: MYCFIDRAFT_60220.
(3) O-Phospho-L-serine => L-Serine. O-Phospho-L-serine + H2O <=> L-Serine + Orthophosphate (R00582, EC 3.1.3.3). Catalysed by phosphoserine phosphatase: MYCFIDRAFT_3920.

## Reaction sequence 9 (genes listed for only part of it)
(1) beta-D-Glucose 6-phosphate => D-Glucono-1,5-lactone 6-phosphate. Reaction R02736 (MYCFIDRAFT_56496), as in step 1 of reaction sequence 4. Alternatively: Reaction R10907 (MYCFIDRAFT_56496), as in step 1 of reaction sequence 4.
(2) D-Glucono-1,5-lactone 6-phosphate => 6-Phospho-D-gluconate. Reaction R02035 (MYCFIDRAFT_210178), as in step 2 of reaction sequence 4.
(3) 6-Phospho-D-gluconate => D-Ribulose 5-phosphate. Reaction R01528 (MYCFIDRAFT_189367, MYCFIDRAFT_85077), as in step 3 of reaction sequence 4. Alternatively: Reaction R10221 (MYCFIDRAFT_189367, MYCFIDRAFT_85077), as in step 3 of reaction sequence 4.
(4) D-Ribulose 5-phosphate <=> D-Xylulose 5-phosphate. Reaction R01529. No gene is listed for this step.
(5) From the product of step 3: D-Ribulose 5-phosphate <=> D-Ribose 5-phosphate. D-Ribose 5-phosphate <=> D-Ribulose 5-phosphate (R01056, EC 5.3.1.6). Catalysed by ribose 5-phosphate isomerase A: MYCFIDRAFT_71737; ribose 5-phosphate isomerase B: MYCFIDRAFT_38013.
(6) D-Ribose 5-phosphate + D-Xylulose 5-phosphate <=> Sedoheptulose 7-phosphate + D-Glyceraldehyde 3-phosphate. Sedoheptulose 7-phosphate + D-Glyceraldehyde 3-phosphate <=> D-Ribose 5-phosphate + D-Xylulose 5-phosphate (R01641, EC 2.2.1.1). Catalysed by transketolase: MYCFIDRAFT_71376.
(7) Sedoheptulose 7-phosphate + D-Glyceraldehyde 3-phosphate <=> D-Erythrose 4-phosphate + D-Fructose 6-phosphate (R08575, EC 2.2.1.2). Catalysed by transaldolase: MYCFIDRAFT_210907, MYCFIDRAFT_33116.
(8) D-Erythrose 4-phosphate + D-Xylulose 5-phosphate <=> D-Fructose 6-phosphate + D-Glyceraldehyde 3-phosphate. D-Fructose 6-phosphate + D-Glyceraldehyde 3-phosphate <=> D-Erythrose 4-phosphate + D-Xylulose 5-phosphate (R01067, EC 2.2.1.1). Catalysed by transketolase: MYCFIDRAFT_71376.
(9) D-Fructose 6-phosphate <=> alpha-D-Glucose 6-phosphate. Reaction R13199 (MYCFIDRAFT_87318), as in step 2 of reaction sequence 1.
(10) alpha-D-Glucose 6-phosphate <=> beta-D-Glucose 6-phosphate (R02739, EC 5.3.1.9). Catalysed by glucose-6-phosphate isomerase: MYCFIDRAFT_87318.

## Reaction sequence 10 (genes listed for only part of it)
(1) D-Ribulose 1,5-bisphosphate => 2-Phosphoglycolate + 3-Phospho-D-glycerate. Reaction R03140. No gene is listed for this step.
(2) 2-Phosphoglycolate => Glycolate. Reaction R01334. No gene is listed for this step.
(3) Glycolate + Oxygen <=> Glyoxylate + Hydrogen peroxide (R00475, EC 1.1.3.15). Catalysed by (S)-2-hydroxy-acid oxidase: MYCFIDRAFT_62645.
(4) Hydrogen peroxide => Oxygen. 2 Hydrogen peroxide <=> Oxygen + 2 H2O (R00009, EC 1.11.1.6). Catalysed by catalase: MYCFIDRAFT_167175, MYCFIDRAFT_44372, MYCFIDRAFT_71609.
(5) From the product of step 3: Glyoxylate + L-Glutamate => 2-Oxoglutarate + Glycine. Glycine + 2-Oxoglutarate <=> Glyoxylate + L-Glutamate (R00372, EC 2.6.1.44). Catalysed by alanine-glyoxylate transaminase / serine-glyoxylate transaminase / serine-pyruvate transaminase: MYCFIDRAFT_210745.
Alternative to step 5: Glyoxylate => Glycine. L-Alanine + Glyoxylate <=> Pyruvate + Glycine (R00369, EC 2.6.1.44). Catalysed by alanine-glyoxylate transaminase / serine-glyoxylate transaminase / serine-pyruvate transaminase: MYCFIDRAFT_210745.
(6) Glycine => L-Serine. 5,10-Methylenetetrahydrofolate + Glycine + H2O <=> Tetrahydrofolate + L-Serine (R00945, EC 2.1.2.1). Catalysed by glycine hydroxymethyltransferase: MYCFIDRAFT_204186, MYCFIDRAFT_212612.
(7) L-Serine + Glyoxylate <=> Hydroxypyruvate + Glycine (R00588, EC 2.6.1.45). Catalysed by alanine-glyoxylate transaminase / serine-glyoxylate transaminase / serine-pyruvate transaminase: MYCFIDRAFT_210745.
(8) Hydroxypyruvate => D-Glycerate. Reaction R01388 or R01392. No gene is listed for this step.
(9) D-Glycerate => 3-Phospho-D-glycerate. ATP + D-Glycerate <=> ADP + 3-Phospho-D-glycerate (R01514, EC 2.7.1.31). Catalysed by D-glycerate 3-kinase: MYCFIDRAFT_87978.
(10) From the product of step 7: Glycine => Ammonia. Reaction R01221 (MYCFIDRAFT_217081, MYCFIDRAFT_49180, MYCFIDRAFT_53899, MYCFIDRAFT_88326), as in step 4 of reaction sequence 7.

## Reaction sequence 11 (genes listed for only part of it)
(1) Phosphoenolpyruvate => Oxaloacetate. Reaction R00345. No gene is listed for this step.
(2) Oxaloacetate <=> L-Aspartate. L-Aspartate + 2-Oxoglutarate <=> Oxaloacetate + L-Glutamate (R00355, EC 2.6.1.1). Catalysed by aspartate aminotransferase, cytoplasmic: MYCFIDRAFT_204651; aspartate aminotransferase, mitochondrial: MYCFIDRAFT_209746.
(3) L-Aspartate <=> Oxaloacetate. Reaction R00355 (MYCFIDRAFT_204651, MYCFIDRAFT_209746), as in step 2 of reaction sequence 11.
(4) Oxaloacetate => Phosphoenolpyruvate. ATP + Oxaloacetate <=> ADP + Phosphoenolpyruvate + CO2 (R00341, EC 4.1.1.49). Catalysed by phosphoenolpyruvate carboxykinase (ATP): MYCFIDRAFT_210120.

## Further reactions
Crotonoyl-CoA <=> (S)-3-Hydroxybutanoyl-CoA. (S)-3-Hydroxybutanoyl-CoA <=> Crotonoyl-CoA + H2O (R03026, EC 4.2.1.17). Catalysed by enoyl-CoA hydratase: MYCFIDRAFT_146595.
Acetoacetyl-CoA <=> Acetyl-CoA. 2 Acetyl-CoA <=> CoA + Acetoacetyl-CoA (R00238, EC 2.3.1.9). Catalysed by acetyl-CoA C-acetyltransferase: MYCFIDRAFT_212313, MYCFIDRAFT_59048.
D-Erythrose 4-phosphate + Glycerone phosphate => Sedoheptulose 1,7-bisphosphate. Sedoheptulose 1,7-bisphosphate <=> Glycerone phosphate + D-Erythrose 4-phosphate (R01829, EC 4.1.2.13). Catalysed by fructose-bisphosphate aldolase, class II: MYCFIDRAFT_210483, MYCFIDRAFT_41352, MYCFIDRAFT_75274.
Pyruvate => Oxaloacetate. ATP + Pyruvate + HCO3- <=> ADP + Orthophosphate + Oxaloacetate (R00344, EC 6.4.1.1). Catalysed by pyruvate carboxylase: MYCFIDRAFT_87876.
Pyruvate <=> L-Alanine. L-Alanine + 2-Oxoglutarate <=> Pyruvate + L-Glutamate (R00258, EC 2.6.1.2). Catalysed by alanine transaminase: MYCFIDRAFT_125681.
Acetate <=> Acetyl phosphate. ATP + Acetate <=> ADP + Acetyl phosphate (R00315, EC 2.7.2.1). Catalysed by acetate kinase: MYCFIDRAFT_133476.
Acetate => Acetyl-CoA. ATP + Acetate + CoA <=> AMP + Diphosphate + Acetyl-CoA (R00235, EC 6.2.1.1). Catalysed by acetyl-CoA synthetase: MYCFIDRAFT_55238.
(S)-Malate <=> Pyruvate + CO2. (S)-Malate + NADP+ <=> Pyruvate + CO2 + NADPH + H+ (R00216, EC 1.1.1.40). Catalysed by malate dehydrogenase (oxaloacetate-decarboxylating)(NADP+): MYCFIDRAFT_140451.
O-Acetyl-L-serine + Hydrogen sulfide => L-Cysteine. O-Acetyl-L-serine + Hydrogen sulfide <=> L-Cysteine + Acetate (R00897, EC 2.5.1.47). Catalysed by cysteine synthase: MYCFIDRAFT_34905, MYCFIDRAFT_88416; O-acetylhomoserine/O-acetylserine sulfhydrylase: MYCFIDRAFT_161434, MYCFIDRAFT_195138.
D-Ribose 5-phosphate <=> 5-Phospho-alpha-D-ribose 1-diphosphate. ATP + D-Ribose 5-phosphate <=> AMP + 5-Phospho-alpha-D-ribose 1-diphosphate (R01049, EC 2.7.6.1). Catalysed by ribose-phosphate pyrophosphokinase: MYCFIDRAFT_36513, MYCFIDRAFT_45366, MYCFIDRAFT_55515.
2-Methylcitrate => (Z)-But-2-ene-1,2,3-tricarboxylate. 2-Methylcitrate <=> (Z)-But-2-ene-1,2,3-tricarboxylate + H2O (R04424, EC 4.2.1.79). Catalysed by 2-methylcitrate dehydratase: MYCFIDRAFT_57025.
Pyruvate => Acetyl-CoA. Pyruvate + CoA + NAD+ <=> Acetyl-CoA + CO2 + NADH + H+ (R00209, EC 1.2.1.104). Catalysed by pyruvate dehydrogenase E1 component subunit alpha: MYCFIDRAFT_60055; pyruvate dehydrogenase E1 component subunit beta: MYCFIDRAFT_61078; dihydrolipoyl dehydrogenase: MYCFIDRAFT_49180; pyruvate dehydrogenase E2 component (dihydrolipoyllysine-residue acetyltransferase): MYCFIDRAFT_202092.
Butanoyl-CoA => Crotonoyl-CoA. Butanoyl-CoA + FAD <=> FADH2 + Crotonoyl-CoA (R01175, EC 1.3.3.6). Catalysed by acyl-CoA oxidase: MYCFIDRAFT_210972, MYCFIDRAFT_28800.
(S)-3-Hydroxybutanoyl-CoA <=> Acetoacetyl-CoA. (S)-3-Hydroxybutanoyl-CoA + NADP+ <=> Acetoacetyl-CoA + NADPH + H+ (R01976, EC 1.1.1.157). Catalysed by 3-hydroxybutyryl-CoA dehydrogenase: MYCFIDRAFT_42382.
2-Oxoglutarate => Succinyl-CoA. 2-Oxoglutarate + CoA + NAD+ <=> Succinyl-CoA + CO2 + NADH + H+ (R08549, EC 1.2.1.105). Catalysed by 2-oxoglutarate dehydrogenase E1 component: MYCFIDRAFT_152624; dihydrolipoyl dehydrogenase: MYCFIDRAFT_49180; 2-oxoglutarate dehydrogenase E2 component (dihydrolipoamide succinyltransferase): MYCFIDRAFT_184029.
alpha-D-Glucose 6-phosphate <=> beta-D-Fructose 6-phosphate (R02740, EC 5.3.1.9). Catalysed by glucose-6-phosphate isomerase: MYCFIDRAFT_87318.
L-Serine => Ammonia + Pyruvate. L-Serine <=> Pyruvate + Ammonia (R00220, EC 4.3.1.17, 4.3.1.19). Catalysed by threonine dehydratase: MYCFIDRAFT_213739, MYCFIDRAFT_80537; L-serine/L-threonine ammonia-lyase: MYCFIDRAFT_212038, MYCFIDRAFT_36447.
Formate => CO2. Formate + NAD+ <=> H+ + CO2 + NADH (R00519, EC 1.17.1.9). Catalysed by formate dehydrogenase: MYCFIDRAFT_86563.
D-Gluconic acid => 6-Phospho-D-gluconate. ATP + D-Gluconic acid <=> ADP + 6-Phospho-D-gluconate (R01737, EC 2.7.1.12). Catalysed by gluconokinase: MYCFIDRAFT_26080.
Formaldehyde => Formate. S-Formylglutathione + H2O <=> Formate + Glutathione (R00527, EC 3.1.2.12). Catalysed by S-formylglutathione hydrolase: MYCFIDRAFT_49038.
Formaldehyde => Formate. Glutathione + Formaldehyde <=> S-(Hydroxymethyl)glutathione (R06982, EC 4.4.1.22). Catalysed by S-(hydroxymethyl)glutathione synthase: MYCFIDRAFT_87783.
Formaldehyde => Formate. S-(Hydroxymethyl)glutathione + NAD+ <=> S-Formylglutathione + NADH + H+ (R06983, EC 1.1.1.284). Catalysed by S-(hydroxymethyl)glutathione dehydrogenase / alcohol dehydrogenase: MYCFIDRAFT_54623.
Methanol => Formaldehyde. Methanol + Oxygen <=> Formaldehyde + Hydrogen peroxide (R00608, EC 1.1.3.13). Catalysed by alcohol oxidase: MYCFIDRAFT_126524, MYCFIDRAFT_166262.
Formamide => Formate + Ammonia. Formamide + H2O <=> Formate + Ammonia (R00524, EC 3.5.1.49). Catalysed by formamidase: MYCFIDRAFT_140268.
D-Glucono-1,5-lactone => D-Gluconic acid. D-Glucono-1,5-lactone + H2O <=> D-Gluconic acid (R01519, EC 3.1.1.17). Catalysed by gluconolactonase: MYCFIDRAFT_131699, MYCFIDRAFT_58890.

Name of this pathway: Carbon metabolism - Pseudocercospora fijiensis
KEGG pathway pfj01200
Class: Pathway map

## Modules complete in this genome
Serine biosynthesis, glycerate-3P => serine (M00020)
Formaldehyde assimilation, xylulose monophosphate pathway (M00344)
Citrate cycle, first carbon oxidation, oxaloacetate => 2-oxoglutarate (M00010)
Citrate cycle, second carbon oxidation, 2-oxoglutarate => oxaloacetate (M00011)
Glyoxylate cycle (M00012)
Glycolysis, core module involving three-carbon compounds (M00002)
PRPP biosynthesis, ribose-5P => PRPP (M00005)
Pentose phosphate pathway, oxidative phase, glucose-6P => ribulose-5P (M00006)
Glycolysis (Embden-Meyerhof pathway), glucose => pyruvate (M00001)
Citrate cycle (TCA cycle, Krebs cycle) (M00009)
Malonate semialdehyde pathway, propanoyl-CoA => acetyl-CoA (M00013)
Glycine cleavage system (M00621)
Pyruvate oxidation, pyruvate => acetyl-CoA (M00307)
